Pathway: Metabolic pathways - Burkholderia sp. JP2-270 (part 3 of 11)
KEGG pathway burk01100
Organism: Burkholderia sp. JP2-270 (Prokaryotes > Bacteria > Betaproteobacteria > Burkholderia)
Projected from a reference pathway through KEGG orthologs, so not all of it need apply to this organism.

Deoxyribonucleotide biosynthesis, ADP/GDP/CDP/UDP => dATP/dGTP/dCTP/dUTP (module M00053, complete in this genome):
5. New starting compound: CDP <=> dCDP. dCDP + Thioredoxin disulfide + H2O <=> Thioredoxin + CDP (R02024, EC 1.17.4.1). Catalysed by ribonucleoside-diphosphate reductase alpha chain: DM992_01030; ribonucleoside-diphosphate reductase beta chain: DM992_01020.
6. dCDP <=> dCTP. ATP + dCDP <=> ADP + dCTP (R02326, EC 2.7.4.6). Catalysed by nucleoside-diphosphate kinase: DM992_11560.
7. New starting compound: UDP <=> dUDP. dUDP + Thioredoxin disulfide + H2O <=> Thioredoxin + UDP (R02018, EC 1.17.4.1). Catalysed by ribonucleoside-diphosphate reductase alpha chain: DM992_01030; ribonucleoside-diphosphate reductase beta chain: DM992_01020.
8. dUDP <=> dUTP. ATP + dUDP <=> ADP + dUTP (R02331, EC 2.7.4.6). Catalysed by nucleoside-diphosphate kinase: DM992_11560.

NAD biosynthesis, aspartate => quinolinate => NAD (module M00115, complete in this genome):
1. L-Aspartate <=> Iminoaspartate. L-Aspartate + Oxygen <=> Iminoaspartate + Hydrogen peroxide (R00481, EC 1.4.3.16). Catalysed by L-aspartate oxidase: DM992_07580. Alternatively: L-Aspartate + NAD+ <=> Iminoaspartate + NADH + H+ (R07410, EC 1.4.1.21). Catalysed by aspartate dehydrogenase: DM992_31210. Alternatively: L-Aspartate + NADP+ <=> Iminoaspartate + NADPH + H+ (R07407, EC 1.4.1.21). Catalysed by aspartate dehydrogenase: DM992_31210.
2. Iminoaspartate <=> Quinolinate. Quinolinate + 2 H2O + Orthophosphate <=> Iminoaspartate + Glycerone phosphate (R04292, EC 2.5.1.72). Catalysed by quinolinate synthase: DM992_07570.
3. Quinolinate <=> Nicotinate D-ribonucleotide. Nicotinate D-ribonucleotide + Diphosphate + CO2 <=> Quinolinate + 5-Phospho-alpha-D-ribose 1-diphosphate (R03348, EC 2.4.2.19). Catalysed by nicotinate-nucleotide pyrophosphorylase (carboxylating): DM992_07575.
4. Nicotinate D-ribonucleotide <=> Deamino-NAD+. ATP + Nicotinate D-ribonucleotide <=> Diphosphate + Deamino-NAD+ (R03005, EC 2.7.7.1, 2.7.7.18). Catalysed by nicotinate-nucleotide adenylyltransferase: DM992_08565; bifunctional NMN adenylyltransferase/nudix hydrolase: DM992_21970.
5. Deamino-NAD+ <=> NAD+. ATP + Deamino-NAD+ + Ammonia <=> AMP + Diphosphate + NAD+ (R00189, EC 6.3.1.5). Catalysed by NAD+ synthase: DM992_24020. Alternatively: ATP + Deamino-NAD+ + L-Glutamine + H2O <=> AMP + Diphosphate + NAD+ + L-Glutamate (R00257, EC 6.3.5.1). Catalysed by NAD+ synthase (glutamine-hydrolysing): DM992_08060.

Benzoate degradation, benzoate => catechol / methylbenzoate => methylcatechol (module M00551, complete in this genome):
1. Benzoate <=> (1R,6S)-1,6-Dihydroxycyclohexa-2,4-diene-1-carboxylate. Benzoate + NADH + H+ + Oxygen <=> (1R,6S)-1,6-Dihydroxycyclohexa-2,4-diene-1-carboxylate + NAD+ (R05621, EC 1.14.12.10). Catalysed by benzoate/toluate 1,2-dioxygenase subunit alpha: DM992_37895; benzoate/toluate 1,2-dioxygenase subunit beta: benB (DM992_37900); benzoate/toluate 1,2-dioxygenase reductase component: DM992_37905.
2. (1R,6S)-1,6-Dihydroxycyclohexa-2,4-diene-1-carboxylate <=> Catechol. (1R,6S)-1,6-Dihydroxycyclohexa-2,4-diene-1-carboxylate + NAD+ <=> Catechol + NADH + CO2 + H+ (R00813, EC 1.3.1.25). Catalysed by dihydroxycyclohexadiene carboxylate dehydrogenase: DM992_37910.
3. New starting compound: Toluate <=> cis-1,2-Dihydroxy-4-methylcyclohexa-3,5-diene-1-carboxylate. Toluate + Oxygen + NADH + H+ <=> cis-1,2-Dihydroxy-4-methylcyclohexa-3,5-diene-1-carboxylate + NAD+ (R05290, EC 1.14.12.-). Catalysed by benzoate/toluate 1,2-dioxygenase subunit alpha: DM992_37895; benzoate/toluate 1,2-dioxygenase subunit beta: benB; benzoate/toluate 1,2-dioxygenase reductase component: DM992_37905.
4. cis-1,2-Dihydroxy-4-methylcyclohexa-3,5-diene-1-carboxylate <=> 4-Methylcatechol. cis-1,2-Dihydroxy-4-methylcyclohexa-3,5-diene-1-carboxylate + NAD+ <=> 4-Methylcatechol + CO2 + NADH + H+ (R05292, EC 1.3.1.67). Catalysed by dihydroxycyclohexadiene carboxylate dehydrogenase: DM992_37910.
5. New starting compound: o-Toluate <=> 1,2-Dihydroxy-6-methylcyclohexa-3,5-dienecarboxylate. o-Toluate + Oxygen + NADH + H+ <=> 1,2-Dihydroxy-6-methylcyclohexa-3,5-dienecarboxylate + NAD+ (R05428, EC 1.14.12.-). Catalysed by benzoate/toluate 1,2-dioxygenase subunit alpha: DM992_37895; benzoate/toluate 1,2-dioxygenase subunit beta: benB; benzoate/toluate 1,2-dioxygenase reductase component: DM992_37905.
6. 1,2-Dihydroxy-6-methylcyclohexa-3,5-dienecarboxylate <=> 2,3-Dihydroxytoluene. 1,2-Dihydroxy-6-methylcyclohexa-3,5-dienecarboxylate + NAD+ <=> 2,3-Dihydroxytoluene + NADH + CO2 + H+ (R05314, EC 1.3.1.68). Catalysed by dihydroxycyclohexadiene carboxylate dehydrogenase: DM992_37910.
7. New starting compound: m-Methylbenzoate <=> 1,6-Dihydroxy-5-methylcyclohexa-2,4-dienecarboxylate. m-Methylbenzoate + NADH + Oxygen + H+ <=> 1,6-Dihydroxy-5-methylcyclohexa-2,4-dienecarboxylate + NAD+ (R05665, EC 1.14.12.-). Catalysed by benzoate/toluate 1,2-dioxygenase subunit alpha: DM992_37895; benzoate/toluate 1,2-dioxygenase subunit beta: benB; benzoate/toluate 1,2-dioxygenase reductase component: DM992_37905.
8. 1,6-Dihydroxy-5-methylcyclohexa-2,4-dienecarboxylate <=> 2,3-Dihydroxytoluene. 1,6-Dihydroxy-5-methylcyclohexa-2,4-dienecarboxylate + NAD+ <=> 2,3-Dihydroxytoluene + CO2 + NADH + H+ (R05309, EC 1.3.1.-). Catalysed by dihydroxycyclohexadiene carboxylate dehydrogenase: DM992_37910.

PreQ1 biosynthesis, GTP => 7-Aminomethyl-7-deazaguanine (module M00988, complete in this genome):
1. GTP <=> Formamidopyrimidine nucleoside triphosphate. Reaction R00428 (folE, DM992_30200), as in step 1 of module M00126.
2. Formamidopyrimidine nucleoside triphosphate <=> 2,5-Diaminopyrimidine nucleoside triphosphate. Reaction R05046 (folE, DM992_30200), as in step 2 of module M00126.
3. 2,5-Diaminopyrimidine nucleoside triphosphate <=> 2,5-Diamino-6-(5'-triphosphoryl-3',4'-trihydroxy-2'-oxopentyl)-amino-4-oxopyrimidine. Reaction R05048 (folE, DM992_30200), as in step 3 of module M00126.
4. 2,5-Diamino-6-(5'-triphosphoryl-3',4'-trihydroxy-2'-oxopentyl)-amino-4-oxopyrimidine <=> 7,8-Dihydroneopterin 3'-triphosphate. Reaction R04639 (folE, DM992_30200), as in step 4 of module M00126.
5. 7,8-Dihydroneopterin 3'-triphosphate <=> 6-Carboxy-5,6,7,8-tetrahydropterin. 7,8-Dihydroneopterin 3'-triphosphate + H2O <=> 6-Carboxy-5,6,7,8-tetrahydropterin + Acetaldehyde + Triphosphate (R09959, EC 4.1.2.50). Catalysed by 6-pyruvoyltetrahydropterin/6-carboxytetrahydropterin synthase: queD (DM992_04215).
6. 6-Carboxy-5,6,7,8-tetrahydropterin <=> 7-Carboxy-7-carbaguanine. 6-Carboxy-5,6,7,8-tetrahydropterin <=> 7-Carboxy-7-carbaguanine + Ammonia (R10002, EC 4.3.99.3). Catalysed by 7-carboxy-7-deazaguanine synthase: queE (DM992_04210).
7. 7-Carboxy-7-carbaguanine <=> 7-Cyano-7-carbaguanine. 2 ATP + Ammonia + 7-Carboxy-7-carbaguanine <=> 2 AMP + 2 Diphosphate + 7-Cyano-7-carbaguanine (R09978, EC 6.3.4.20). Catalysed by 7-cyano-7-deazaguanine synthase: queC (DM992_04205).
8. 7-Cyano-7-carbaguanine <=> 7-Aminomethyl-7-carbaguanine. 7-Aminomethyl-7-carbaguanine + 2 NADP+ <=> 7-Cyano-7-carbaguanine + 2 NADPH + 2 H+ (R07605, EC 1.7.1.13). Catalysed by 7-cyano-7-deazaguanine reductase: DM992_06260.

Shikimate pathway, phosphoenolpyruvate + erythrose-4P => chorismate (module M00022, complete in this genome):
1. Phosphoenolpyruvate + D-Erythrose 4-phosphate <=> 2-Dehydro-3-deoxy-D-arabino-heptonate 7-phosphate. Phosphoenolpyruvate + D-Erythrose 4-phosphate + H2O <=> 2-Dehydro-3-deoxy-D-arabino-heptonate 7-phosphate + Orthophosphate (R01826, EC 2.5.1.54). Catalysed by 3-deoxy-7-phosphoheptulonate synthase: DM992_00315, DM992_22170, DM992_25010, DM992_25020, DM992_25560.
2. 2-Dehydro-3-deoxy-D-arabino-heptonate 7-phosphate <=> 3-Dehydroquinate. 2-Dehydro-3-deoxy-D-arabino-heptonate 7-phosphate <=> 3-Dehydroquinate + Orthophosphate (R03083, EC 4.2.3.4). Catalysed by 3-dehydroquinate synthase: DM992_02155.
3. 3-Dehydroquinate <=> 3-Dehydroshikimate. 3-Dehydroquinate <=> 3-Dehydroshikimate + H2O (R03084, EC 4.2.1.10). Catalysed by 3-dehydroquinate dehydratase II: aroQ (DM992_00970), aroQ (DM992_24195), aroQ (DM992_30865).
4. 3-Dehydroshikimate <=> Shikimate. Shikimate + NADP+ <=> 3-Dehydroshikimate + NADPH + H+ (R02413, EC 1.1.1.25). Catalysed by shikimate dehydrogenase: DM992_00940, DM992_30870.
5. Shikimate <=> Shikimate 3-phosphate. ATP + Shikimate <=> ADP + Shikimate 3-phosphate (R02412, EC 2.7.1.71). Catalysed by shikimate kinase: DM992_02160, DM992_24990.
6. Shikimate 3-phosphate <=> 5-O-(1-Carboxyvinyl)-3-phosphoshikimate. Phosphoenolpyruvate + Shikimate 3-phosphate <=> Orthophosphate + 5-O-(1-Carboxyvinyl)-3-phosphoshikimate (R03460, EC 2.5.1.19). Catalysed by 3-phosphoshikimate 1-carboxyvinyltransferase: aroA (DM992_16385), DM992_25455.
7. 5-O-(1-Carboxyvinyl)-3-phosphoshikimate <=> Chorismate. 5-O-(1-Carboxyvinyl)-3-phosphoshikimate <=> Chorismate + Orthophosphate (R01714, EC 4.2.3.5). Catalysed by chorismate synthase: DM992_14190.

Betaine degradation, bacteria, betaine => pyruvate (module M00975, complete in this genome):
1. Betaine <=> N,N-Dimethylglycine. Betaine + NADH + H+ + Oxygen <=> N,N-Dimethylglycine + NAD+ + Formaldehyde + H2O (R13016, EC 1.14.13.251). Catalysed by glycine betaine monooxygenase A: DM992_23100; glycine betaine monooxygenase B: DM992_23095.
2. N,N-Dimethylglycine <=> Sarcosine. N,N-Dimethylglycine + 2 Oxidized ferredoxin + H2O <=> Sarcosine + Formaldehyde + 2 Reduced ferredoxin + 2 H+ (R13028, EC 1.5.7.3). Catalysed by N,N-dimethylglycine/sarcosine dehydrogenase: DM992_23120; N,N-dimethylglycine/sarcosine dehydrogenase ferredoxin subunit: DM992_23115; N,N-dimethylglycine/sarcosine catabolism electron transfer flavoprotein subunit alpha: DM992_23110; N,N-dimethylglycine/sarcosine catabolism electron transfer flavoprotein subunit beta: DM992_23105.
3. Sarcosine <=> Glycine. Sarcosine + H2O + Oxygen <=> Glycine + Formaldehyde + Hydrogen peroxide (R00610, EC 1.5.3.1). Catalysed by sarcosine oxidase, subunit alpha: DM992_23480; sarcosine oxidase, subunit beta: DM992_23490; sarcosine oxidase, subunit delta: DM992_23485; sarcosine oxidase, subunit gamma: DM992_23475. Alternatively: Sarcosine + Tetrahydrofolate + Oxygen <=> Glycine + 5,10-Methylenetetrahydrofolate + Hydrogen peroxide (R12967, EC 1.5.3.24). Catalysed by sarcosine oxidase, subunit alpha: DM992_23480; sarcosine oxidase, subunit beta: DM992_23490; sarcosine oxidase, subunit delta: DM992_23485; sarcosine oxidase, subunit gamma: DM992_23475. Alternatively: Sarcosine + 2 Oxidized ferredoxin + H2O <=> Glycine + Formaldehyde + 2 Reduced ferredoxin + 2 H+ (R13029, EC 1.5.7.3). Catalysed by N,N-dimethylglycine/sarcosine dehydrogenase: DM992_23120; N,N-dimethylglycine/sarcosine dehydrogenase ferredoxin subunit: DM992_23115; N,N-dimethylglycine/sarcosine catabolism electron transfer flavoprotein subunit alpha: DM992_23110; N,N-dimethylglycine/sarcosine catabolism electron transfer flavoprotein subunit beta: DM992_23105.
4. Glycine <=> L-Serine. 5,10-Methylenetetrahydrofolate + Glycine + H2O <=> Tetrahydrofolate + L-Serine (R00945, EC 2.1.2.1). Catalysed by glycine hydroxymethyltransferase: glyA (DM992_17595), glyA (DM992_23135), glyA (DM992_27790), glyA (DM992_35355).
5. L-Serine <=> Pyruvate. L-Serine <=> Pyruvate + Ammonia (R00220, EC 4.3.1.17, 4.3.1.19). Catalysed by L-serine dehydratase: DM992_03200, DM992_23495; threonine dehydratase: ilvA (DM992_06265), DM992_10775, DM992_33220, ilvA (DM992_39090); L-serine/L-threonine ammonia-lyase: DM992_15310.

UDP-MurNAc biosynthesis, Fru-6P => UDP-MurNAc (module M00995, complete in this genome):
1. D-Fructose 6-phosphate <=> D-Glucosamine 6-phosphate. L-Glutamine + D-Fructose 6-phosphate <=> L-Glutamate + D-Glucosamine 6-phosphate (R00768, EC 2.6.1.16). Catalysed by glutamine---fructose-6-phosphate transaminase (isomerizing): glmS (DM992_04940), DM992_05760, glmS (DM992_14870), glmS (DM992_19795), glmS (DM992_27930).
2. D-Glucosamine 6-phosphate <=> alpha-D-Glucosamine 1-phosphate. alpha-D-Glucosamine 1-phosphate <=> D-Glucosamine 6-phosphate (R02060, EC 5.4.2.10). Catalysed by phosphoglucosamine mutase: DM992_15095.
3. alpha-D-Glucosamine 1-phosphate <=> N-Acetyl-alpha-D-glucosamine 1-phosphate. Acetyl-CoA + alpha-D-Glucosamine 1-phosphate <=> CoA + N-Acetyl-alpha-D-glucosamine 1-phosphate (R05332, EC 2.3.1.157). Catalysed by bifunctional UDP-N-acetylglucosamine pyrophosphorylase / glucosamine-1-phosphate N-acetyltransferase: glmU (DM992_04945).
4. N-Acetyl-alpha-D-glucosamine 1-phosphate <=> UDP-N-acetyl-alpha-D-glucosamine. UTP + N-Acetyl-alpha-D-glucosamine 1-phosphate <=> Diphosphate + UDP-N-acetyl-alpha-D-glucosamine (R00416, EC 2.7.7.23). Catalysed by bifunctional UDP-N-acetylglucosamine pyrophosphorylase / glucosamine-1-phosphate N-acetyltransferase: glmU.
5. UDP-N-acetyl-alpha-D-glucosamine <=> UDP-N-acetyl-3-(1-carboxyvinyl)-D-glucosamine. Phosphoenolpyruvate + UDP-N-acetyl-alpha-D-glucosamine <=> UDP-N-acetyl-3-(1-carboxyvinyl)-D-glucosamine + Orthophosphate (R00660, EC 2.5.1.7). Catalysed by UDP-N-acetylglucosamine 1-carboxyvinyltransferase: murA (DM992_02005), DM992_18305.
6. UDP-N-acetyl-3-(1-carboxyvinyl)-D-glucosamine <=> UDP-N-acetylmuramate. UDP-N-acetylmuramate + NAD+ <=> UDP-N-acetyl-3-(1-carboxyvinyl)-D-glucosamine + NADH + H+ (R03191, EC 1.3.1.98). Catalysed by UDP-N-acetylmuramate dehydrogenase: DM992_07185. Alternatively: UDP-N-acetylmuramate + NADP+ <=> UDP-N-acetyl-3-(1-carboxyvinyl)-D-glucosamine + NADPH + H+ (R03192, EC 1.3.1.98). Catalysed by UDP-N-acetylmuramate dehydrogenase: DM992_07185.

Tryptophan biosynthesis, chorismate => tryptophan (module M00023, complete in this genome):
1. Chorismate <=> Anthranilate. Chorismate + Ammonia <=> Anthranilate + Pyruvate + H2O (R00985, EC 4.1.3.27). Catalysed by anthranilate synthase component I: DM992_01395; anthranilate synthase component II: DM992_01400. Alternatively: Chorismate + L-Glutamine <=> Anthranilate + Pyruvate + L-Glutamate (R00986, EC 4.1.3.27). Catalysed by anthranilate synthase component I: DM992_01395; anthranilate synthase component II: DM992_01400.
2. Anthranilate <=> N-(5-Phospho-D-ribosyl)anthranilate. N-(5-Phospho-D-ribosyl)anthranilate + Diphosphate <=> Anthranilate + 5-Phospho-alpha-D-ribose 1-diphosphate (R01073, EC 2.4.2.18). Catalysed by anthranilate phosphoribosyltransferase: trpD (DM992_01405).
3. N-(5-Phospho-D-ribosyl)anthranilate <=> 1-(2-Carboxyphenylamino)-1-deoxy-D-ribulose 5-phosphate (R03509, EC 5.3.1.24). Catalysed by phosphoribosylanthranilate isomerase: DM992_30670.
4. 1-(2-Carboxyphenylamino)-1-deoxy-D-ribulose 5-phosphate <=> Indoleglycerol phosphate. 1-(2-Carboxyphenylamino)-1-deoxy-D-ribulose 5-phosphate <=> Indoleglycerol phosphate + CO2 + H2O (R03508, EC 4.1.1.48). Catalysed by indole-3-glycerol phosphate synthase: DM992_01410.
5. Indoleglycerol phosphate <=> L-Tryptophan. L-Serine + Indoleglycerol phosphate <=> L-Tryptophan + D-Glyceraldehyde 3-phosphate + H2O (R02722, EC 4.2.1.20). Catalysed by tryptophan synthase alpha chain: DM992_30685; tryptophan synthase beta chain: trpB (DM992_30675).

Ornithine biosynthesis, glutamate => ornithine (module M00028, complete in this genome):
1. L-Glutamate <=> N-Acetyl-L-glutamate. Acetyl-CoA + L-Glutamate <=> CoA + N-Acetyl-L-glutamate (R00259, EC 2.3.1.1). Catalysed by amino-acid N-acetyltransferase: DM992_11055, DM992_14000, DM992_27235; glutamate N-acetyltransferase / amino-acid N-acetyltransferase: argJ (DM992_01175); amino-acid N-acetyltransferase: DM992_09450.
2. N-Acetyl-L-glutamate <=> N-Acetyl-L-glutamate 5-phosphate. ATP + N-Acetyl-L-glutamate <=> ADP + N-Acetyl-L-glutamate 5-phosphate (R02649, EC 2.7.2.8). Catalysed by acetylglutamate kinase: argB (DM992_04325), DM992_28295.
3. N-Acetyl-L-glutamate 5-phosphate <=> N-Acetyl-L-glutamate 5-semialdehyde. N-Acetyl-L-glutamate 5-semialdehyde + Orthophosphate + NADP+ <=> N-Acetyl-L-glutamate 5-phosphate + NADPH + H+ (R03443, EC 1.2.1.38). Catalysed by N-acetyl-gamma-glutamyl-phosphate reductase: argC (DM992_02605), argC (DM992_26080).
4. N-Acetyl-L-glutamate 5-semialdehyde <=> N-Acetylornithine. N-Acetylornithine + 2-Oxoglutarate <=> N-Acetyl-L-glutamate 5-semialdehyde + L-Glutamate (R02283, EC 2.6.1.11). Catalysed by acetylornithine/N-succinyldiaminopimelate aminotransferase: DM992_07645.
5. N-Acetylornithine <=> L-Ornithine. N-Acetylornithine + H2O <=> Acetate + L-Ornithine (R00669, EC 3.5.1.16). Catalysed by acetylornithine deacetylase: argE (DM992_10780), argE (DM992_37620). Alternatively: N-Acetylornithine + L-Glutamate <=> L-Ornithine + N-Acetyl-L-glutamate (R02282, EC 2.3.1.35). Catalysed by glutamate N-acetyltransferase / amino-acid N-acetyltransferase: argJ.

Pyrimidine degradation, uracil => beta-alanine, thymine => 3-aminoisobutanoate (module M00046, complete in this genome):
1. Uracil <=> 5,6-Dihydrouracil. 5,6-Dihydrouracil + NAD+ <=> Uracil + NADH + H+ (R00977, EC 1.3.1.1). Catalysed by dihydropyrimidine dehydrogenase (NAD+) subunit PreT: DM992_35405; dihydropyrimidine dehydrogenase (NAD+) subunit PreA: DM992_35410.
2. 5,6-Dihydrouracil <=> 3-Ureidopropionate. 5,6-Dihydrouracil + H2O <=> 3-Ureidopropionate (R02269, EC 3.5.2.2). Catalysed by dihydropyrimidinase: hydA (DM992_35420).
3. 3-Ureidopropionate <=> beta-Alanine. 3-Ureidopropionate + H2O <=> beta-Alanine + CO2 + Ammonia (R00905, EC 3.5.1.6). Catalysed by beta-ureidopropionase / N-carbamoyl-L-amino-acid hydrolase: DM992_15330, DM992_19810, DM992_34785, DM992_35400.
4. New starting compound: Thymine <=> (R)-5,6-Dihydrothymine. (R)-5,6-Dihydrothymine + NAD+ <=> Thymine + NADH + H+ (R11026, EC 1.3.1.1). Catalysed by dihydropyrimidine dehydrogenase (NAD+) subunit PreT: DM992_35405; dihydropyrimidine dehydrogenase (NAD+) subunit PreA: DM992_35410.
5. (R)-5,6-Dihydrothymine <=> (R)-3-Ureidoisobutyrate. (R)-5,6-Dihydrothymine + H2O <=> (R)-3-Ureidoisobutyrate (R03055, EC 3.5.2.2). Catalysed by dihydropyrimidinase: hydA.
6. (R)-3-Ureidoisobutyrate <=> (R)-3-Amino-2-methylpropanoate. (R)-3-Ureidoisobutyrate + H2O <=> (R)-3-Amino-2-methylpropanoate + CO2 + Ammonia (R04666, EC 3.5.1.6). Catalysed by beta-ureidopropionase / N-carbamoyl-L-amino-acid hydrolase: DM992_15330, DM992_19810, DM992_34785, DM992_35400.

Glyoxylate cycle (module M00012, complete in this genome):
1. Acetyl-CoA + Oxaloacetate <=> Citrate. Reaction R00351 (DM992_07420, gltA, DM992_25135), as in step 1 of module M00009.
2. Citrate <=> cis-Aconitate. Reaction R01325 (acnA, acnB), as in step 2 of module M00009.
3. cis-Aconitate <=> Isocitrate. Reaction R01900 (acnA, acnB), as in step 2 of module M00009.
4. Isocitrate <=> Glyoxylate. Isocitrate <=> Succinate + Glyoxylate (R00479, EC 4.1.3.1). Catalysed by isocitrate/methylisocitrate lyase: DM992_10125, DM992_22905.
5. Acetyl-CoA + Glyoxylate <=> (S)-Malate. (S)-Malate + CoA <=> Acetyl-CoA + H2O + Glyoxylate (R00472, EC 2.3.3.9). Catalysed by malate synthase: DM992_10105, DM992_25880.
6. (S)-Malate <=> Oxaloacetate. Reaction R00342 (DM992_30510), as in step 10 of module M00009.

Threonine biosynthesis, aspartate => homoserine => threonine (module M00018, complete in this genome):
1. L-Aspartate <=> 4-Phospho-L-aspartate. Reaction R00480 (DM992_09885), as in step 1 of module M00016.
2. 4-Phospho-L-aspartate <=> L-Aspartate 4-semialdehyde. Reaction R02291 (asd), as in step 2 of module M00016.
3. L-Aspartate 4-semialdehyde <=> L-Homoserine. L-Homoserine + NAD+ <=> L-Aspartate 4-semialdehyde + NADH + H+ (R01773, EC 1.1.1.3). Catalysed by homoserine dehydrogenase: DM992_11355, DM992_18155. Alternatively: L-Homoserine + NADP+ <=> L-Aspartate 4-semialdehyde + NADPH + H+ (R01775, EC 1.1.1.3). Catalysed by homoserine dehydrogenase: DM992_11355, DM992_18155.
4. L-Homoserine <=> O-Phospho-L-homoserine. ATP + L-Homoserine <=> ADP + O-Phospho-L-homoserine (R01771, EC 2.7.1.39). Catalysed by homoserine kinase type II: DM992_30125.
5. O-Phospho-L-homoserine <=> L-Threonine. O-Phospho-L-homoserine + H2O <=> L-Threonine + Orthophosphate (R01466, EC 4.2.3.1). Catalysed by threonine synthase: DM992_11360.

Lycopene biosynthesis, geranylgeranyl-PP => lycopene (module M00097, complete in this genome):
1. Geranylgeranyl diphosphate <=> Prephytoene diphosphate. 2 Geranylgeranyl diphosphate <=> Diphosphate + Prephytoene diphosphate (R02065, EC 2.5.1.32). Catalysed by 15-cis-phytoene synthase: hpnD (DM992_10840).
2. Prephytoene diphosphate <=> 15-cis-Phytoene. Prephytoene diphosphate <=> Diphosphate + 15-cis-Phytoene (R04218, EC 2.5.1.32). Catalysed by 15-cis-phytoene synthase: hpnD.
3. 15-cis-Phytoene <=> 15,9'-dicis-Phytofluene. Reaction R09653. No gene is listed for this step.
4. 15,9'-dicis-Phytofluene <=> 9,15,9'-tricis-zeta-Carotene. Reaction R09654. No gene is listed for this step.
5. 9,15,9'-tricis-zeta-Carotene <=> 9,9'-dicis-zeta-Carotene. Reaction R09655. No gene is listed for this step.
6. 9,9'-dicis-zeta-Carotene <=> 7,9,9'-tricis-Neurosporene. Reaction R09656. No gene is listed for this step.
7. 7,9,9'-tricis-Neurosporene <=> 7,9,7',9'-tetracis-Lycopene. Reaction R09658. No gene is listed for this step.
8. 7,9,7',9'-tetracis-Lycopene <=> Lycopene. Reaction R07512. No gene is listed for this step.
9. From the product of step 2: 15-cis-Phytoene <=> all-trans-Phytofluene. 15-cis-Phytoene + Acceptor <=> all-trans-Phytofluene + Reduced acceptor (R09692, EC 1.3.99.28, 1.3.99.29, 1.3.99.31). Catalysed by phytoene desaturase: DM992_21005.
10. all-trans-Phytofluene <=> all-trans-zeta-Carotene. all-trans-Phytofluene + Acceptor <=> all-trans-zeta-Carotene + Reduced acceptor (R04787, EC 1.3.99.28, 1.3.99.29, 1.3.99.31). Catalysed by phytoene desaturase: DM992_21005.
11. all-trans-zeta-Carotene <=> all-trans-Neurosporene. all-trans-zeta-Carotene + Reduced acceptor + Oxygen <=> all-trans-Neurosporene + 2 H2O + Acceptor (R04798, EC 1.3.99.26, 1.3.99.28, 1.3.99.31). Catalysed by phytoene desaturase: DM992_21005.
12. all-trans-Neurosporene <=> Lycopene. all-trans-Neurosporene + Reduced acceptor + Oxygen <=> Lycopene + Acceptor + 2 H2O (R04800, EC 1.3.99.26, 1.3.99.31). Catalysed by phytoene desaturase: DM992_21005.

Purine degradation, xanthine => urea (module M00546, complete in this genome):
1. Xanthine <=> Urate. Xanthine + NAD+ + H2O <=> Urate + NADH + H+ (R02103, EC 1.17.1.4). Catalysed by xanthine dehydrogenase small subunit: xdhA (DM992_17445); xanthine dehydrogenase large subunit: xdhB (DM992_17440); xanthine dehydrogenase YagT iron-sulfur-binding subunit: DM992_32970.
2. Urate <=> 5-Hydroxyisourate. Urate + NADH + H+ + Oxygen <=> 5-Hydroxyisourate + NAD+ + H2O (R09514, EC 1.14.13.113). Catalysed by FAD-dependent urate hydroxylase: DM992_28625.
3. 5-Hydroxyisourate <=> 5-Hydroxy-2-oxo-4-ureido-2,5-dihydro-1H-imidazole-5-carboxylate. 5-Hydroxyisourate + H2O <=> 5-Hydroxy-2-oxo-4-ureido-2,5-dihydro-1H-imidazole-5-carboxylate (R06601, EC 3.5.2.17). Catalysed by 5-hydroxyisourate hydrolase: uraH (DM992_10715).
4. 5-Hydroxy-2-oxo-4-ureido-2,5-dihydro-1H-imidazole-5-carboxylate <=> (S)-Allantoin. 5-Hydroxy-2-oxo-4-ureido-2,5-dihydro-1H-imidazole-5-carboxylate <=> (S)-Allantoin + CO2 (R06604, EC 4.1.1.97). Catalysed by 2-oxo-4-hydroxy-4-carboxy-5-ureidoimidazoline decarboxylase: uraD (DM992_10680).
5. (S)-Allantoin <=> Allantoate. (S)-Allantoin + H2O <=> Allantoate (R02425, EC 3.5.2.5). Catalysed by allantoinase: puuE (DM992_10675).
6. Allantoate <=> Urea. Allantoate + H2O <=> (S)-Ureidoglycolate + Urea (R02422, EC 3.5.3.4). Catalysed by allantoicase: alc (DM992_00780), alc (DM992_10685).

Nicotinate degradation, nicotinate => fumarate (module M00622, complete in this genome):
1. Nicotinate <=> 6-Hydroxynicotinate. Nicotinate + H2O + 2 Ferricytochrome <=> 6-Hydroxynicotinate + 2 Ferrocytochrome + 2 H+ (R09473, EC 1.17.2.1). Catalysed by nicotinate dehydrogenase subunit A: DM992_20085, DM992_38550; nicotinate dehydrogenase subunit B: DM992_20080, DM992_20115, DM992_38545.
2. 6-Hydroxynicotinate <=> 2,5-Dihydroxypyridine. 6-Hydroxynicotinate + NADH + Oxygen + H+ <=> 2,5-Dihydroxypyridine + NAD+ + CO2 + H2O (R08764, EC 1.14.13.114). Catalysed by 6-hydroxynicotinate 3-monooxygenase: DM992_20090.
3. 2,5-Dihydroxypyridine <=> N-Formylmaleamic acid. 2,5-Dihydroxypyridine + Oxygen <=> N-Formylmaleamic acid (R09125, EC 1.13.11.9). Catalysed by 2,5-dihydroxypyridine 5,6-dioxygenase: DM992_20105.
4. N-Formylmaleamic acid <=> Maleamate. N-Formylmaleamic acid + H2O <=> Maleamate + Formate (R09126, EC 3.5.1.106). Catalysed by N-formylmaleamate deformylase: DM992_20100.
5. Maleamate <=> Maleic acid. Maleic acid + Ammonia <=> Maleamate + H2O (R03540, EC 3.5.1.107). Catalysed by maleamate amidohydrolase: DM992_20110.
6. Maleic acid <=> Fumarate (R01087, EC 5.2.1.1). Catalysed by maleate isomerase: DM992_20095, DM992_37130, DM992_41175.

Pyrimidine deoxyribonucleotide biosynthesis, UDP => dTTP (module M00938, complete in this genome):
1. UDP <=> dUDP. Reaction R02018 (DM992_01030, DM992_01020), as in step 7 of module M00053.
2. dUDP <=> dUTP. Reaction R02331 (DM992_11560), as in step 8 of module M00053.
3. dUTP <=> dUMP. dUTP + H2O <=> dUMP + Diphosphate (R02100, EC 3.6.1.23). Catalysed by dUTP diphosphatase: DM992_07525.
4. dUMP <=> dTMP. dUMP + 5,10-Methylenetetrahydrofolate <=> Dihydrofolate + dTMP (R02101, EC 2.1.1.45). Catalysed by thymidylate synthase: DM992_16185.
5. dTMP <=> dTDP. ATP + dTMP <=> ADP + dTDP (R02094, EC 2.7.4.9). Catalysed by dTMP kinase: DM992_11160.
6. dTDP <=> dTTP. ATP + dTDP <=> ADP + dTTP (R02093, EC 2.7.4.6). Catalysed by nucleoside-diphosphate kinase: DM992_11560.

Adenine ribonucleotide degradation, AMP => Urate (module M00958, complete in this genome):
1. AMP <=> IMP. Reaction R00181. No gene is listed for this step.
2. IMP <=> Inosine. IMP + H2O <=> Inosine + Orthophosphate (R01126, EC 3.1.3.5). Catalysed by 5'/3'-nucleotidase: DM992_11520, DM992_27335.
3. From the substrate of step 1: AMP <=> Adenosine. AMP + H2O <=> Adenosine + Orthophosphate (R00183, EC 3.1.3.5). Catalysed by 5'/3'-nucleotidase: DM992_11520, DM992_27335.
4. Adenosine <=> Inosine. Adenosine + H2O <=> Inosine + Ammonia (R01560, EC 3.5.4.4). Catalysed by purine-nucleoside/S-methyl-5'-thioadenosine phosphorylase / adenosine deaminase: pgeF (DM992_11685).
5. Inosine <=> Hypoxanthine. Inosine + Orthophosphate <=> Hypoxanthine + alpha-D-Ribose 1-phosphate (R01863, EC 2.4.2.1). Catalysed by purine-nucleoside/S-methyl-5'-thioadenosine phosphorylase / adenosine deaminase: pgeF; purine/pyrimidine-nucleoside phosphorylase: DM992_31990.
6. Hypoxanthine <=> Xanthine. Hypoxanthine + NAD+ + H2O <=> Xanthine + NADH + H+ (R01768, EC 1.17.1.4). Catalysed by xanthine dehydrogenase small subunit: xdhA; xanthine dehydrogenase large subunit: xdhB; xanthine dehydrogenase YagT iron-sulfur-binding subunit: DM992_32970.
7. Xanthine <=> Urate. Reaction R02103 (xdhA, xdhB, DM992_32970), as in step 1 of module M00546.

Guanine ribonucleotide biosynthesis, IMP => GDP,GTP (module M00050, complete in this genome):
1. IMP <=> Xanthosine 5'-phosphate. IMP + NAD+ + H2O <=> Xanthosine 5'-phosphate + NADH + H+ (R01130, EC 1.1.1.205). Catalysed by IMP dehydrogenase: DM992_10420.
2. Xanthosine 5'-phosphate <=> GMP. ATP + Xanthosine 5'-phosphate + Ammonia <=> AMP + Diphosphate + GMP (R01230, EC 6.3.5.2). Catalysed by GMP synthase (glutamine-hydrolysing): DM992_03560, DM992_10430. Alternatively: ATP + Xanthosine 5'-phosphate + L-Glutamine + H2O <=> AMP + Diphosphate + GMP + L-Glutamate (R01231, EC 6.3.5.2). Catalysed by GMP synthase (glutamine-hydrolysing): DM992_03560, DM992_10430.
3. GMP <=> GDP. ATP + GMP <=> ADP + GDP (R00332, EC 2.7.4.8). Catalysed by guanylate kinase: DM992_16660.
4. GDP <=> GTP. ATP + GDP <=> ADP + GTP (R00330, EC 2.7.4.6). Catalysed by nucleoside-diphosphate kinase: DM992_11560.

Pyrimidine ribonucleotide biosynthesis, UMP => UDP/UTP,CDP/CTP (module M00052, complete in this genome):
1. UMP <=> UDP. ATP + UMP <=> ADP + UDP (R00158, EC 2.7.4.22). Catalysed by uridylate kinase: DM992_10280.
2. UDP <=> UTP. ATP + UDP <=> ADP + UTP (R00156, EC 2.7.4.6). Catalysed by nucleoside-diphosphate kinase: DM992_11560.
3. UTP <=> CTP. ATP + UTP + Ammonia <=> ADP + Orthophosphate + CTP (R00571, EC 6.3.4.2). Catalysed by CTP synthase: pyrG (DM992_09695). Alternatively: ATP + UTP + L-Glutamine + H2O <=> ADP + Orthophosphate + CTP + L-Glutamate (R00573, EC 6.3.4.2). Catalysed by CTP synthase: pyrG.
4. CTP <=> CDP. ATP + CDP <=> ADP + CTP (R00570, EC 2.7.4.6). Catalysed by nucleoside-diphosphate kinase: DM992_11560.

ADP-LDmanHep biosynthesis, sedoheptulose-7P => ADP-LDmanHep (module M00064, complete in this genome):
1. Sedoheptulose 7-phosphate <=> D-glycero-beta-D-manno-Heptose 7-phosphate (R05645, EC 5.3.1.28). Catalysed by D-sedoheptulose 7-phosphate isomerase: DM992_02830.
2. D-glycero-beta-D-manno-Heptose 7-phosphate <=> D-glycero-beta-D-manno-Heptose 1,7-bisphosphate. ATP + D-glycero-beta-D-manno-Heptose 7-phosphate <=> ADP + D-glycero-beta-D-manno-Heptose 1,7-bisphosphate (R05646, EC 2.7.1.167). Catalysed by D-glycero-beta-D-manno-heptose-7-phosphate kinase: rfaE1 (DM992_16350).
3. D-glycero-beta-D-manno-Heptose 1,7-bisphosphate <=> D-glycero-beta-D-manno-Heptose 1-phosphate. D-glycero-beta-D-manno-Heptose 1,7-bisphosphate + H2O <=> D-glycero-beta-D-manno-Heptose 1-phosphate + Orthophosphate (R05647, EC 3.1.3.82). Catalysed by D-glycero-D-manno-heptose 1,7-bisphosphate phosphatase: DM992_06465.
4. D-glycero-beta-D-manno-Heptose 1-phosphate <=> ADP-D-glycero-beta-D-manno-heptose. ATP + D-glycero-beta-D-manno-Heptose 1-phosphate <=> Diphosphate + ADP-D-glycero-beta-D-manno-heptose (R05644, EC 2.7.7.70). Catalysed by D-glycero-beta-D-manno-heptose 1-phosphate adenylyltransferase: rfaE2 (DM992_05310).
5. ADP-D-glycero-beta-D-manno-heptose <=> ADP-L-glycero-beta-D-manno-heptose (R05176, EC 5.1.3.20). Catalysed by ADP-L-glycero-D-manno-heptose 6-epimerase: rfaD (DM992_16345).

Tyrosine degradation, tyrosine => homogentisate (module M00044, complete in this genome):
1. L-Tyrosine <=> 3-(4-Hydroxyphenyl)pyruvate. L-Tyrosine + 2-Oxoglutarate <=> 3-(4-Hydroxyphenyl)pyruvate + L-Glutamate (R00734, EC 2.6.1.57, 2.6.1.9). Catalysed by histidinol-phosphate aminotransferase: DM992_01990, DM992_05855, DM992_34520; aromatic-amino-acid transaminase: DM992_09040, DM992_09405, DM992_18505.
